output_orthofinder_from_CFT073 (PaulineGHG/aucomana): CDP-diacylglycerol biosynthesis I
Organism: an organism or community that the file does not name
4 reactions and 4 genes.

reaction | equation | compartment | EC | gene rule | PMID
Glycerol-3-phosphate dehydrogenase (NAD(P)+) | glycerone phosphate + NAD(P)H + H+ -> sn-glycerol 3-phosphate + NAD(P)+ | cytosol | - | LF82_0919 | -
Glycerol-3-phosphate acyltransferase | an acyl-CoA + sn-glycerol 3-phosphate -> a 1-acyl-sn-glycerol 3-phosphate + CoA | cytosol | - | LF82_1671 | -
1-acyl-sn-glycerol-3-phosphate acyltransferase | an acyl-CoA + a 1-acyl-sn-glycerol 3-phosphate -> a 1,2-diacyl-sn-glycerol 3-phosphate + CoA | cytosol | - | LF82_1672 | -
Phosphatidate cytidylyltransferase | H+ + CTP + a 1,2-diacyl-sn-glycerol 3-phosphate -> a CDP-diacylglycerol + diphosphate | cytosol | - | LF82_0284 | -

Genes: LF82_0284, LF82_0919, LF82_1671, LF82_1672